One subsystem of Published model iSO783, a genome-scale metabolic model of Shewanella oneidensis MR-1: 1 reaction and 1 gene.
The model file names no subsystems; reactions are grouped by the subsystem or pathway that their identifiers have in BiGG, VMH, KEGG or MetaCyc, so a group may be only a fragment of its pathway.

1. GALU
   g1p + h + utp ⇌ ppi + udpg  (cytoplasm)
   Genes: SO1665

Subsystem: Galactose metabolism